One subsystem of Path2Models BMID000000142058, a genome-scale metabolic model of Sulfolobus islandicus (strain HVE10/4): 3 reactions and 4 genes.
The model assigns no subsystems; reactions are grouped by the KEGG pathway of their KEGG reaction, so a group may be only a fragment of its pathway. Arrows are two-way because the pipeline did not curate directions.

1. R05976_c, EC 2.4.99.18
   Dolichyl diphosphate + MNXM9288 ⇌ Protein asparagine + MNXM9308  (intracellular)
   Genes: SIH_RS06005

2. UDP-N-acetyl-D-glucosamine:dolichyl-phosphate N-acetyl-D-glucosamine phosphotransferase, EC 2.7.8.15
   UDP-N-acetyl-alpha-D-glucosamine(2-) + Dolichyl phosphate ⇌ UMP(2-) + N-Acetyl-D-glucosaminyldiphosphodolichol  (intracellular)
   Genes: SIH_RS10530

3. GDPmannose:dolichyl-phosphate O-beta-D-mannosyltransferase, EC 2.4.1.83
   H(+) + GDP-alpha-D-mannose + Dolichyl phosphate ⇌ Dolichyl phosphate D-mannose + GDP(2-)  (intracellular)
   Genes: SIH_RS02395 or SIH_RS10870

Genes: SIH_RS06005, SIH_RS10530, SIH_RS02395, SIH_RS10870

Subsystem: N-Glycan biosynthesis